A KEGG organism pathway
Organism: Planococcus sp. MB-3u-03 (Prokaryotes > Bacteria > Bacilli > Planococcus)
Derived from the reference map by orthology, which does not show that the pathway is active here.

Genes:
* CW734_07055: phosphopyruvate hydratase [K01689; EC 4.2.1.11]
* rnr (CW734_07070): ribonuclease R [K12573; EC 3.1.13.1]
* CW734_03840: DEAD/DEAH box helicase [K05592; EC 5.6.2.7]
* CW734_15710: RNA helicase [K05592; EC 5.6.2.7]
* recQ (CW734_15755): DNA helicase RecQ [K03654; EC 5.6.2.4]
* rho (CW734_14325): transcription termination factor Rho [K03628]
* rny (CW734_11055): ribonuclease Y [K18682; EC 3.1.-.-]
* CW734_11925: ribonuclease J [K12574; EC 3.1.-.-]
* pfkA (CW734_08005): 6-phosphofructokinase [K00850; EC 2.7.1.11]
* CW734_08870: molecular chaperone DnaK [K04043]
* groL (CW734_04040): chaperonin GroEL [K04077; EC 5.6.1.7]
* CW734_11020: RNA chaperone Hfq [K03666]
* CW734_01335: RNA degradosome polyphosphate kinase [K00937; EC 2.7.4.1]

The pathway described above: RNA degradation - Planococcus sp. MB-3u-03
KEGG pathway plx03018
Class: Genetic Information Processing > Folding, sorting and degradation
